# Base excision repair - Cellulomonas sp. JZ18
KEGG pathway cej03410
Organism: Cellulomonas sp. JZ18 (Prokaryotes > Bacteria > Actinomycetota > Cellulomonas)
The steps and any description are KEGG's general ones. This genome's genes are matched to them by orthology.
Only part of this genome's gene assignments is listed here.
Class: Genetic Information Processing > Replication and repair

Genes
* GC089_00445: DNA-3-methyladenine glycosylase I [K01246; EC 3.2.2.20]
* polA (GC089_08195): DNA polymerase I [K02335; EC 2.7.7.7]
* GC089_16030: A/G-specific adenine glycosylase [K03575; EC 3.2.2.31]
* GC089_15430: uracil-DNA glycosylase [K03648; EC 3.2.2.27]
* nth (GC089_02060): endonuclease III [K10773; EC 3.2.2.-, 4.2.99.18]
* GC089_05730: AlkA protein [K13529; EC 3.2.2.21]
